One subsystem of Path2Models BMID000000141140, a genome-scale metabolic model of Burkholderia rhizoxinica (strain DSM 19002 / CIP 109453 / HKI 454): 21 reactions and 31 genes.
The model assigns no subsystems; reactions are grouped by the KEGG pathway of their KEGG reaction, so a group may be only a fragment of its pathway. Arrows are two-way because the pipeline did not curate directions.

- H2O + heme b + Farnesyl diphosphate ⇌ diphosphate(3-) + ferroheme o in the intracellular. protoheme IX farnesyltransferase (EC 2.5.1.-), encoded by RBRH_02178 or MetaCyc_GJIB_2698_MONOMER.
- ferroheme o ⇌ heme a in the intracellular. R07412, encoded by RBRH_02179.
- ATP + L-glutamate + tRNA(Glu) ⇌ diphosphate(3-) + AMP + L-glutamyl-tRNA(Glu) in the intracellular. L-glutamate:tRNA(Glu) ligase (AMP-forming) (EC 6.1.1.17, 6.1.1.24), encoded by RBRH_02893 or MetaCyc_GJIB_1331_MONOMER.
- H(+) + NADPH + L-glutamyl-tRNA(Glu) ⇌ (S)-4-amino-5-oxopentanoic acid zwitterion + NADP(+) + tRNA(Glu) in the intracellular. L-glutamate-semialdehyde: NADP+ oxidoreductase(L-glutamyl-tRNA(Glu)-forming) (EC 1.2.1.70), encoded by RBRH_02403 or MetaCyc_GJIB_1189_MONOMER.
- 5-aminolevulinate ⇌ (S)-4-amino-5-oxopentanoic acid zwitterion in the intracellular. (S)-4-Amino-5-oxopentanoate 4,5-aminomutase (EC 5.4.3.8), encoded by RBRH_01412 or MetaCyc_GJIB_2352_MONOMER.
- 2 H(+) + heme b ⇌ Fe(2+) + Protoporphyrin in the intracellular. protoheme ferro-lyase (protoporphyrin-forming) (EC 4.99.1.1), encoded by RBRH_01646 or MetaCyc_GJIB_449_MONOMER.
- 3 hydrogen peroxide + Protoporphyrin ⇌ protoporphyrinogen(2-) + 3 dioxygen in the intracellular. protoporphyrinogen-IX:oxygen oxidoreductase (EC 1.3.3.4), encoded by MetaCyc_GJIB_633_MONOMER.
- 2 H(+) + dioxygen + coproporphyrinogen III(4-) ⇌ 2 CO(2) + 2 H2O + protoporphyrinogen(2-) in the intracellular. Coproporphyrinogen:oxygen oxidoreductase(decarboxylating) (EC 1.3.3.3), encoded by RBRH_02486 or RBRH_01015 or RBRH_03096 or MetaCyc_GJIB_2245_MONOMER.
- 2 CO(2) + 2 5'-deoxyadenosine + protoporphyrinogen(2-) + 2 L-methionine zwitterion ⇌ 2 S-adenosyl-L-methionine + coproporphyrinogen III(4-) in the intracellular. coproporphyrinogen-III:S-adenosyl-L-methionine oxidoreductase(decarboxylating) (EC 1.3.99.22), encoded by RBRH_01015 or RBRH_03096 or RBRH_02486 or MetaCyc_GJIB_663_MONOMER or MetaCyc_GJIB_1512_MONOMER or MetaCyc_GJIB_2784_MONOMER.
- H(+) + 2 S-adenosyl-L-homocysteine + dihydrosirohydrochlorin ⇌ 2 S-adenosyl-L-methionine + uroporphyrinogen III(8-) in the intracellular. S-adenosyl-L-methionine:uroporphyrin-III C-methyltransferase (EC 2.1.1.107), encoded by RBRH_01045 or RBRH_03154.
- 4 H(+) + uroporphyrinogen III(8-) ⇌ 4 CO(2) + coproporphyrinogen III(4-) in the intracellular. Uroporphyrinogen-III carboxy-lyase (EC 4.1.1.37), encoded by RBRH_00831 or MetaCyc_GJIB_149_MONOMER.
- 4 H(+) + uroporphyrinogen I ⇌ 4 CO(2) + coproporphyrinogen I in the intracellular. Uroporphyrinogen I carboxy-lyase (EC 4.1.1.37), encoded by RBRH_00831 or MetaCyc_GJIB_149_MONOMER.
- H2O + uroporphyrinogen III(8-) ⇌ preuroporphyrinogen(8-) in the intracellular. Hydroxymethylbilane hydro-lyase(cyclizing) (EC 4.2.1.75), encoded by RBRH_01045.
- H(+) + 2 H2O + porphobilinogen(1-) ⇌ 2 5-aminolevulinate in the intracellular. 5-aminolevulinate hydro-lyase (adding 5-aminolevulinate and cyclizing; porphobilinogen-forming) (EC 4.2.1.24), encoded by RBRH_02338 or MetaCyc_GJIB_1093_MONOMER.
- H(+) + cobalt-sirohydrochlorin ⇌ Co(2+) + sirohydrochlorin in the intracellular. sirohydrochlorin cobalt-lyase (EC 4.99.1.3), encoded by RBRH_03153 or MetaCyc_GJIB_596_MONOMER.
- H(+) + ATP + Cob(I)yrinate a,c diamide ⇌ adenosylcob(III)yrinate a,c-diamide + triphosphate(4-) in the intracellular. ATP:cob(I)yrinic acid-a,c-diamide Cobeta-adenosyltransferase (EC 2.5.1.17), encoded by RBRH_01656.
- H(+) + cob(I)inamide + ATP ⇌ triphosphate(4-) + adenosylcobinamide in the intracellular. ATP:cobinamide Cobeta-adenosyltransferase (EC 2.5.1.17), encoded by RBRH_01656.
- H(+) + adenosylcobinamide + ADP + phosphate ⇌ (2R)-2-hydroxypropylammonium + ATP + adenosylcobyrate in the intracellular. adenosylcobyric acid:(R)-1-aminopropan-2-ol ligase (ADP-forming) (EC 6.3.1.10), encoded by RBRH_01744.
- H(+) + ADP + adenosylcobinamide phosphate(1-) + phosphate ⇌ (R)-1-ammoniopropan-2-yl phosphate(1-) + ATP + adenosylcobyrate in the intracellular. adenosylcobyric acid:(R)-1-aminopropan-2-yl phosphate ligase (EC 6.3.1.10), encoded by RBRH_01744 or MetaCyc_GJIB_748_MONOMER.
- H2O + adenosylcobinamide ⇌ (2R)-2-hydroxypropylammonium + adenosylcobyrate in the intracellular. adenosylcobinamide amidohydrolase (EC 3.5.1.90), encoded by RBRH_01744.
- H(+) + ATP + cob(I)alamin ⇌ triphosphate(4-) + adenosylcobalamin in the intracellular. ATP:cob(I)alamin Co-beta-adenosyltransferase (EC 2.5.1.17), encoded by MetaCyc_GJIB_438_MONOMER.

Genes: RBRH_01015, RBRH_03096, RBRH_02486, MetaCyc_GJIB_663_MONOMER, MetaCyc_GJIB_1512_MONOMER, MetaCyc_GJIB_2784_MONOMER, MetaCyc_GJIB_2245_MONOMER, RBRH_02178, MetaCyc_GJIB_2698_MONOMER, RBRH_01646, MetaCyc_GJIB_449_MONOMER, RBRH_00831, MetaCyc_GJIB_149_MONOMER, RBRH_01045, RBRH_03154, RBRH_02338, MetaCyc_GJIB_1093_MONOMER, RBRH_01412, MetaCyc_GJIB_2352_MONOMER, RBRH_02403, MetaCyc_GJIB_1189_MONOMER, RBRH_02893, MetaCyc_GJIB_1331_MONOMER, RBRH_03153, MetaCyc_GJIB_596_MONOMER, RBRH_01656, RBRH_02179, RBRH_01744, MetaCyc_GJIB_748_MONOMER, MetaCyc_GJIB_633_MONOMER, MetaCyc_GJIB_438_MONOMER

Subsystem: Porphyrin and chlorophyll metabolism